Pyridoxine Metabolism in Saccharomyces cerevisiae S288C
Subsystem of OptFlux repository model iMM904, a genome-scale metabolic model of Saccharomyces cerevisiae S288C. It holds 9 reactions and 2 genes.

1. O Phospho 4 hydroxy L threonine2 oxoglutarate aminotransferase (OHPBAT), EC 2.6.1.52
   L Glutamate + 2 Oxo 3 hydroxy 4 phosphobutanoate <-> 2 Oxoglutarate + O Phospho 4 hydroxy L threonine  (cytosol)
   Genes: SER1

2. pyridoxine kinase (PYDXNK), EC 2.7.1.35
   ATP + Pyridoxine -> ADP + H + Pyridoxine 5 phosphate  (cytosol)

3. pyridoxine 5 phosphate oxidase (PDX5PO), EC 1.4.3.5
   O2 + Pyridoxine 5 phosphate <-> Hydrogen peroxide + Pyridoxal 5 phosphate  (cytosol)
   Genes: PDX3

4. pyridoxine oxidase (PYDXNO), EC 1.4.3.5
   O2 + Pyridoxine <-> Hydrogen peroxide + Pyridoxal  (cytosol)
   Genes: PDX3

5. pyridoxal kinase (PYDXK), EC 2.7.1.35
   ATP + Pyridoxal -> ADP + H + Pyridoxal 5 phosphate  (cytosol)

6. pyridoxal oxidase (PYDXO), EC 1.4.3.5
   2 H2O + Ammonium + 0.5 O2 + Pyridoxal <-> 2 Hydrogen peroxide + Pyridoxamine  (cytosol)
   Genes: PDX3

7. pyridoxamine kinase (PYDAMK), EC 2.7.1.35
   ATP + Pyridoxamine -> ADP + H + Pyridoxamine 5 phosphate  (cytosol)

8. hypothetical enyme (HYPOE), EC 3.1.3.74
   H2O + Pyridoxamine 5 phosphate -> Phosphate + Pyridoxamine  (cytosol)

9. pyridoxamine 5 phosphate oxidase (PYAM5PO), EC 1.4.3.5
   H2O + O2 + Pyridoxamine 5 phosphate -> Hydrogen peroxide + Ammonium + Pyridoxal 5 phosphate  (cytosol)
   Genes: PDX3